Pathway: Atrazine degradation - Arthrobacter sp. QXT-31
KEGG pathway arq00791
Organism: Arthrobacter sp. QXT-31 (Prokaryotes > Bacteria > Actinomycetota > Arthrobacter)
The steps and any description are KEGG's general ones. This genome's genes are matched to them by orthology.
Class: Metabolism > Xenobiotics biodegradation and metabolism

Reactions:
* Urea => CO2. Urea + H2O <=> CO2 + 2 Ammonia (R00131, EC 3.5.1.5). Catalysed by urease subunit alpha: BWQ92_08515; urease subunit beta: BWQ92_08520; urease subunit gamma: BWQ92_08525.
* Urea => HCO3-. Urea + 2 H2O <=> HCO3- + 2 Ammonia (R13420, EC 3.5.1.5). Catalysed by urease subunit alpha: BWQ92_08515; urease subunit beta: BWQ92_08520; urease subunit gamma: BWQ92_08525.
* Biuret => Urea-1-carboxylate. Biuret + H2O <=> Urea-1-carboxylate + Ammonia (R05563, EC 3.5.1.84). Catalysed by biuret amidohydrolase: BWQ92_06540.
